BiGGr 562_54032: genome-scale metabolic model of Escherichia coli (genome 562.54032)
A strain model in the BiGGr repository.

The model has 2711 reactions, 1877 metabolites and 1454 genes. Metabolites by compartment: cytosol 1071, periplasm 465, extracellular space 341.

Subsystems (reactions, genes):
- Transport, Inner Membrane: 365, 287
- Extracellular exchange: 331, 0
- Transport, Outer Membrane Porin: 275, 7
- Glycerophospholipid Metabolism: 246, 24
- Alternate Carbon Metabolism: 233, 223
- Cofactor and Prosthetic Group Biosynthesis: 220, 184
- Nucleotide Salvage Pathway: 150, 99
- Cell Envelope Biosynthesis: 138, 48
- Inorganic Ion Transport and Metabolism: 118, 81
- Lipopolysaccharide Biosynthesis / Recycling: 72, 49
- Transport, Outer Membrane: 58, 25
- Oxidative Phosphorylation: 52, 102
- Membrane Lipid Metabolism: 43, 17
- Arginine and Proline Metabolism: 39, 41
- Murein Recycling: 38, 40
- Purine and Pyrimidine Biosynthesis: 29, 25
- Unassigned: 26, 37
- Tyrosine, Tryptophan, and Phenylalanine Metabolism: 24, 24
- Glycolysis/Gluconeogenesis: 23, 36
- Threonine and Lysine Metabolism: 20, 26
- Glycine and Serine Metabolism: 19, 21
- Methionine Metabolism: 19, 20
- Nitrogen Metabolism: 17, 19
- Valine, Leucine, and Isoleucine Metabolism: 16, 17
- Murein Biosynthesis: 15, 19
- Citric Acid Cycle: 14, 22
- Cysteine Metabolism: 14, 21
- Pentose Phosphate Pathway: 12, 14
- Pyruvate Metabolism: 10, 36
- Histidine Metabolism: 10, 9
- Alanine and Aspartate Metabolism: 9, 13
- Methylglyoxal Metabolism: 9, 9
- Folate Metabolism: 9, 10
- Anaplerotic Reactions: 8, 10
- Metabolite Repair: 8, 2
- Glutamate Metabolism: 6, 9
- Intracellular demand: 6, 0
- Glyoxylate Metabolism: 5, 5
- Biomass and maintenance functions: 4, 2
- tRNA Charging: 1, 1

Biomass reaction Biomass reaction: 0.000223 (6R)-10-formyltetrahydrofolate(2-) [cytosol] + 2.6e-05 di-mu-sulfido-diiron(2+) [cytosol] + 0.000223 3-(all-trans-octaprenyl)benzene-1,2-diol [cytosol] + 0.00026 tetra-mu3-sulfido-tetrairon(2+) [cytosol] + 0.000223 Flavin adenine dinucleotide oxidized [cytosol] + 0.013894 Two disacharide linked murein units, pentapeptide crosslinked tetrapeptide (A2pm->D-ala) (middle of chain) [periplasm] + 0.075214 Phosphatidylethanolamine (dihexadec-9enoyl, n-C16:1) [periplasm] + 0.513689 L-alanine [cytosol] + 0.000223 (S)-S-adenosyl-L-methionine [cytosol] + 0.295792 L-argininium(1+) [cytosol] + 0.241055 L-asparagine [cytosol] + 0.241055 L-aspartate(1-) [cytosol] + 75.5522 ATP(4-) [cytosol] + 2e-06 biotinate [cytosol] + 0.005205 calcium(2+) [cytosol] + 0.005205 chloride [cytosol] + 0.000576 coenzyme A(4-) [cytosol] + 2.5e-05 cobalt(2+) [cytosol] + 0.133508 CTP(4-) [cytosol] + 0.000709 copper(2+) [cytosol] + 0.09158 L-cysteine zwitterion [cytosol] + 0.026166 dATP(4-) [cytosol] + 0.027017 dCTP(4-) [cytosol] + 0.027017 dGTP(4-) [cytosol] + 0.026166 dTTP(4-) [cytosol] + 0.006715 iron(2+) [cytosol] + 0.007808 iron(3+) [cytosol] + 0.26316 L-glutamine [cytosol] + 0.26316 L-glutamate(1-) [cytosol] + 0.612638 glycine [cytosol] + 0.215096 GTP(4-) [cytosol] + 70.0288 water [cytosol] + 0.094738 L-histidine zwitterion [cytosol] + 0.290529 L-isoleucine zwitterion [cytosol] + 0.195193 potassium(1+) [cytosol] + 0.019456 (KDO)2-lipid IVA(6-) [extracellular space] + 0.450531 L-leucine zwitterion [cytosol] + 0.343161 L-lysinium(1+) [cytosol] + 0.153686 L-methionine [cytosol] + 0.008675 magnesium(2+) [cytosol] + 0.000223 (6R)-5,10-methylenetetrahydrofolate(2-) [cytosol] + 0.000691 manganese(2+) [cytosol] + 7e-06 molybdate [cytosol] + 0.001831 NAD(1-) [cytosol] + 0.000447 NADP(3-) [cytosol] + 0.013013 ammonium [cytosol] + 0.000323 nickel(2+) [cytosol] + 0.063814 1,2-dihexadecanoyl-sn-glycero-3-phosphoethanolamine zwitterion [periplasm] + 0.185265 L-phenylalanine zwitterion [cytosol] + 0.000223 ferroheme b(2-) [cytosol] + 0.221055 L-proline [cytosol] + 0.000223 pyridoxal 5'-phosphate(2-) [cytosol] + 0.000223 riboflavin [cytosol] + 0.215792 L-serine [cytosol] + 0.000223 siroheme(8-) [cytosol] + 0.004338 sulfate [cytosol] + 9.8e-05 succinyl-CoA(5-) [cytosol] + 0.000223 (6S)-5,6,7,8-tetrahydrofolate(2-) [cytosol] + 0.000223 thiamine(1+) diphosphate(3-) [cytosol] + 0.253687 L-threonine zwitterion [cytosol] + 0.056843 L-tryptophan zwitterion [cytosol] + 0.137896 L-tyrosine [cytosol] + 5.5e-05 ditrans,polycis-undecaprenyl diphosphate(3-) [cytosol] + 0.144104 UTP(4-) [cytosol] + 0.423162 L-valine zwitterion [cytosol] + 0.000341 zinc(2+) [cytosol] => 75.3772 ADP(3-) [cytosol] + 75.3772 hydron [cytosol] + 75.3732 hydrogenphosphate [cytosol] + 0.773903 diphosphate(3-) [cytosol]

Biomass reaction Biomass reaction: 0.000223 (6R)-10-formyltetrahydrofolate(2-) [cytosol] + 0.000223 2-demethylmenaquinol-8 [cytosol] + 2.5e-05 di-mu-sulfido-diiron(2+) [cytosol] + 0.000248 tetra-mu3-sulfido-tetrairon(2+) [cytosol] + 0.000223 5-Methyltetrahydrofolate [cytosol] + 0.002944 Cardiolipin (tetrahexadecanoyl, n-C16:0) [periplasm] + 0.00229 Cardiolipin (tetrahexadec-9-enoyl, n-C16:1) [periplasm] + 0.00118 Cardiolipin (tetraoctadec-11-enoyl, n-C18:1) [periplasm] + 0.008151 Core oligosaccharide lipid A [extracellular space] + 0.000223 Flavin adenine dinucleotide oxidized [cytosol] + 0.154187 Glycogen [cytosol] + 3e-06 Lipoate (protein bound) [cytosol] + 7e-06 Molybdopterin cytosine dinucleotide [cytosol] + 7e-06 Molybdopterin guanine dinucleotide [cytosol] + 0.001345 Two linked disacharide tripeptide murein units (uncrosslinked, middle of chain) [periplasm] + 0.000605 Two disacharide linked murein units, tripeptide crosslinked tetrapeptide (A2pm->D-ala) (middle of chain) [periplasm] + 0.005381 Two linked disacharide tetrapeptide murein units (uncrosslinked, middle of chain) [periplasm] + 0.005448 Two disacharide linked murein units, tetrapeptide corsslinked tetrapeptide (A2pm->D-ala) (middle of chain) [periplasm] + 0.000673 Three disacharide linked murein units (tetrapeptide crosslinked tetrapeptide (A2pm->D-ala) & tetrapeptide corsslinked tetrapeptide (A2pm->D-ala)) (middle of chain) [periplasm] + 0.03435 Phosphatidylethanolamine (dihexadec-9enoyl, n-C16:1) [periplasm] + 0.017704 Phosphatidylethanolamine (dioctadec-11-enoyl, n-C18:1) [periplasm] + 0.010599 Phosphatidylglycerol (dihexadecanoyl, n-C16:0) [periplasm] + 0.008244 Phosphatidylglycerol (dihexadec-9-enoyl, n-C16:1) [periplasm] + 0.004249 Phosphatidylglycerol (dioctadec-11-enoyl, n-C18:1) [periplasm] + 0.000279 acetyl-CoA(4-) [cytosol] + 0.000223 cobamamide [cytosol] + 0.499149 L-alanine [cytosol] + 0.000223 (S)-S-adenosyl-L-methionine [cytosol] + 0.28742 L-argininium(1+) [cytosol] + 0.234232 L-asparagine [cytosol] + 0.234232 L-aspartate(1-) [cytosol] + 75.5522 ATP(4-) [cytosol] + 2e-06 biotinate [cytosol] + 0.004952 calcium(2+) [cytosol] + 0.000223 chorismate(2-) [cytosol] + 0.004952 chloride [cytosol] + 0.000168 coenzyme A(4-) [cytosol] + 2.4e-05 cobalt(2+) [cytosol] + 0.129799 CTP(4-) [cytosol] + 0.000674 copper(2+) [cytosol] + 0.088988 L-cysteine zwitterion [cytosol] + 0.024805 dATP(4-) [cytosol] + 0.025612 dCTP(4-) [cytosol] + 0.025612 dGTP(4-) [cytosol] + 0.024805 dTTP(4-) [cytosol] + 0.000223 enterobactin [cytosol] + 0.006388 iron(2+) [cytosol] + 0.007428 iron(3+) [cytosol] + 0.255712 L-glutamine [cytosol] + 0.255712 L-glutamate(1-) [cytosol] + 0.595297 glycine [cytosol] + 0.000223 glutathionate(1-) [cytosol] + 0.209121 GTP(4-) [cytosol] + 70.0288 water [cytosol] + 0.000223 ferroheme o(2-) [cytosol] + 0.092056 L-histidine zwitterion [cytosol] + 0.282306 L-isoleucine zwitterion [cytosol] + 0.18569 potassium(1+) [cytosol] + 0.437778 L-leucine zwitterion [cytosol] + 0.333448 L-lysinium(1+) [cytosol] + 3.1e-05 malonyl-CoA(5-) [cytosol] + 0.149336 L-methionine [cytosol] + 0.008253 magnesium(2+) [cytosol] + 0.000223 (6R)-5,10-methylenetetrahydrofolate(2-) [cytosol] + 0.000658 manganese(2+) [cytosol] + 7e-06 molybdate [cytosol] + 0.000223 menaquinol-8 [cytosol] + 0.001787 NAD(1-) [cytosol] + 4.5e-05 NADH(2-) [cytosol] + 0.000112 NADP(3-) [cytosol] + 0.000335 NADPH(4-) [cytosol] + 0.012379 ammonium [cytosol] + 0.000307 nickel(2+) [cytosol] + 0.044164 1,2-dihexadecanoyl-sn-glycero-3-phosphoethanolamine zwitterion [periplasm] + 0.180021 L-phenylalanine zwitterion [cytosol] + 0.000223 ferroheme b(2-) [cytosol] + 0.214798 L-proline [cytosol] + 0.03327 1,4-butanediammonium [cytosol] + 0.000223 pyridoxal 5'-phosphate(2-) [cytosol] + 0.000223 ubiquinol-8 [cytosol] + 0.000223 riboflavin [cytosol] + 0.209684 L-serine [cytosol] + 0.000223 siroheme(8-) [cytosol] + 0.004126 sulfate [cytosol] + 0.006744 spermidine(3+) [cytosol] + 9.8e-05 succinyl-CoA(5-) [cytosol] + 0.000223 (6S)-5,6,7,8-tetrahydrofolate(2-) [cytosol] + 0.000223 thiamine(1+) diphosphate(3-) [cytosol] + 0.246506 L-threonine zwitterion [cytosol] + 0.055234 L-tryptophan zwitterion [cytosol] + 0.133993 L-tyrosine [cytosol] + 5.5e-05 ditrans,polycis-undecaprenyl diphosphate(3-) [cytosol] + 0.140101 UTP(4-) [cytosol] + 0.411184 L-valine zwitterion [cytosol] + 0.000324 zinc(2+) [cytosol] => 75.3772 ADP(3-) [cytosol] + 75.3772 hydron [cytosol] + 75.3732 hydrogenphosphate [cytosol] + 0.749831 diphosphate(3-) [cytosol]